# De Novo Triacylglycerol Biosynthesis TG(20:0/22:4(7Z,10Z,13Z,16Z)/20:1(11Z)) (SMP0152910, PW154579)

Organism: Bos taurus
Category: Metabolite Pathway / Metabolic
Propagated by homology from SMP0019301

## Reactions among these elements
1. Dihydroxyacetone phosphate + NADH => Glycerol 3-phosphate + NAD; enzyme: Glycerol-3-phosphate dehydrogenase [NAD(+)], cytoplasmic (GPD1)
2. Eicosanoyl-CoA + Glycerol 3-phosphate => Coenzyme A + LysoPA(20:0/0:0); enzyme: Glycerol-3-phosphate acyltransferase (GNPAT)
3. LysoPA(20:0/0:0) + Adrenoyl-CoA => Coenzyme A + PA(20:0/22:4(7Z,10Z,13Z,16Z)); enzyme: 1-Acyl-sn-glycerol-3-phosphate acyltransferase (AGPAT1)
4. PA(20:0/22:4(7Z,10Z,13Z,16Z)) + Water => DG(20:0/22:4(7Z,10Z,13Z,16Z)/0:0) + Phosphate; enzyme: Phosphatidate phosphatase
5. DG(20:0/22:4(7Z,10Z,13Z,16Z)/0:0) + Gondoyl-CoA => TG(20:0/22:4(7Z,10Z,13Z,16Z)/20:1(11Z)) + Coenzyme A; enzyme: Diacylglycerol O-acyltransferase

## Proteins
Glycerol-3-phosphate dehydrogenase [NAD(+)], cytoplasmic (GPD1, Q5EA88)

## Metabolites
Adrenoyl-CoA; Coenzyme A; DG(20:0/22:4(7Z,10Z,13Z,16Z)/0:0); Dihydroxyacetone phosphate; Eicosanoyl-CoA; Glycerol 3-phosphate; Gondoyl-CoA; Hydrogen Ion; LysoPA(20:0/0:0); NAD; NADH; PA(20:0/22:4(7Z,10Z,13Z,16Z)); Phosphate; TG(20:0/22:4(7Z,10Z,13Z,16Z)/20:1(11Z)); Water

## Summary
A triglyceride (TG, triacylglycerol, TAG, or triacylglyceride) is an ester derived from glycerol and three fatty acids. Triglycerides are the main constituents of body fat in humans and other animals, as well as vegetable fat. They are also present in the blood to enable the bidirectional transference of adipose fat and blood glucose from the liver, and are a major component of human skin oils. (Wikipedia) De novo biosynthesis of triglycerides is also known as the phosphatidic acid pathway, and it is mainly associated with the liver and adipose tissue. All membrane-localized enzymes are coloured dark green in the image. First, dihydroxyacetone phosphate (or glycerone phosphate) from glycolysis is used by the cytosolic enzyme glycerol-3-phosphate dehydrogenase [NAD(+)] to synthesize sn-glycerol 3-phosphate. Second, the mitochondrial outer membrane enzyme glycerol-3-phosphate acyltransferase esterifies an acyl-group to the sn-1 position of sn-glycerol 3-phosphate to form 1-acyl-sn-glycerol 3-phosphate (lysophosphatidic acid or LPA). The next three steps are localized to the endoplasmic reticulum membrane. The enzyme 1-acyl-sn-glycerol-3-phosphate acyltransferase converts LPA into phosphatidic acid (1,2-diacyl-sn-glycerol 3-phosphate) by esterifying an acyl-group to the sn-2 position of the glycerol backbone. Next, magnesium-dependent phosphatidate phosphatase catalyzes the conversion of phosphatidic acid into diacylglycerol. Last, the enzyme diacylglycerol O-acyltransferase synthesizes triacylglycerol from diacylglycerol and a fatty acyl-CoA.

## References
PMID 16305752, PMID 16276094, PMID 11860120, PMID 19393038, PMID 11827942, PMID 12077321